AGORA2 Ruminococcaceae nov ERR2221393: Terpenoid backbone biosynthesis
Organism: Ruminococcaceae nov ERR2221393
9 reactions and 7 genes.

1. 1-deoxy-D-xylulose 5-phosphate synthase, EC 4.1.3.37
   Glyceraldehyde 3-phosphate + H+ + Pyruvate => CO2 + 1-deoxy-D-xylulose 5-phosphate  (cytosol)
   Genes: ERR2221393.contigs.RAST.CDS.2047 or ERR2221393.contigs.RAST.CDS.2159

2. 1-deoxy-D-xylulose reductoisomerase, reversible, EC 1.1.1.267
   1-deoxy-D-xylulose 5-phosphate + H+ + NADPH <=> 2-C-methyl-D-erythritol 4-phosphate + NADP+  (cytosol)
   Genes: ERR2221393.contigs.RAST.CDS.581

3. 2-C-methyl-D-erythritol 4-phosphate cytidylyltransferase, EC 2.7.7.60
   2-C-methyl-D-erythritol 4-phosphate + CTP + H+ => 4-(cytidine 5-diphospho)-2-C-methyl-D-erythritol + Diphosphate  (cytosol)
   Genes: ERR2221393.contigs.RAST.CDS.662

4. 4-(cytidine 5-diphospho)-2-C-methyl-D-erythritol kinase, EC 2.7.1.148
   4-(cytidine 5-diphospho)-2-C-methyl-D-erythritol + ATP => 2-phospho-4-(cytidine 5-diphospho)-2-C-methyl-D-erythritol + ADP + H+  (cytosol)
   Genes: ERR2221393.contigs.RAST.CDS.2204

5. 2-C-methyl-D-erythritol 2,4-cyclodiphosphate synthase, EC 4.6.1.12
   2-phospho-4-(cytidine 5-diphospho)-2-C-methyl-D-erythritol => 2-C-methyl-D-erythritol 2,4-cyclodiphosphate + CMP  (cytosol)
   Genes: ERR2221393.contigs.RAST.CDS.663

6. 2C-methyl-D-erythritol 2,4 cyclodiphosphate dehydratase, EC 1.17.7.1
   2-C-methyl-D-erythritol 2,4-cyclodiphosphate + NADH => 1-hydroxy-2-methyl-2-(E)-butenyl 4-diphosphate + H2O + NAD+  (cytosol)
   Genes: ERR2221393.contigs.RAST.CDS.583

7. 1-hydroxy-2-methyl-2-(E)-butenyl 4-diphosphate reductase (dmpp), EC 1.17.1.2
   1-hydroxy-2-methyl-2-(E)-butenyl 4-diphosphate + H+ + NADH => Dimethylallyl diphosphate + H2O + NAD+  (cytosol)

8. prenyl transferase, EC 2.5.1.30
   Farnesyl diphosphate + 4 Isopentenyl diphosphate => all-trans-Heptaprenyl diphosphate + 4 Diphosphate  (cytosol)

9. all-trans-Heptaprenyltransferase, EC 2.5.1.90
   all-trans-Heptaprenyl diphosphate + Isopentenyl diphosphate => all-trans-Octaprenyl diphosphate + Diphosphate  (cytosol)